One subsystem of SRR9220153.asm1 (Gibbons-Lab/2021_microbiome_course_data), a genome-scale metabolic model of an organism or community that the file does not name: 8 reactions and 11 genes.
The model file names no subsystems; reactions are grouped by the subsystem or pathway that their identifiers have in BiGG, VMH, KEGG or MetaCyc, so a group may be only a fragment of its pathway.

reaction | equation | compartment | EC | gene rule | PMID
Isocitrate lyase | Isocitrate → Glyoxylate + Succinate | cytosol | 4.1.3.1 | k141_43_13 | -
Malate synthase | Acetyl-CoA + Glyoxylate + H2O → CoA + H+ + L-Malate | cytosol | 2.3.3.9 | k141_43_14 or k141_44_42 | -
Malic enzyme (NAD) | L-Malate + NAD+ → CO2 + NADH + Pyruvate | cytosol | 1.1.1.38, 1.1.1.39 | k141_146_4 or k141_171_11 | -
Malic enzyme (NADP) | L-Malate + NADP+ → CO2 + NADPH + Pyruvate | cytosol | 1.1.1.40 | k141_146_4 or k141_171_11 | -
Inorganic diphosphatase | H2O + Diphosphate → H+ + 2 Phosphate | cytosol | 3.6.1.1 | k141_146_45 or k141_219_25 or k141_292_95 or k141_56_91 | -
Inorganic triphosphatase | H2O + Inorganic triphosphate → H+ + Phosphate + Diphosphate | cytosol | 3.6.1.25 | k141_146_45 or k141_56_91 | -
Phosphoenolpyruvate carboxylase | CO2 + H2O + Phosphoenolpyruvate → H+ + Oxaloacetate + Phosphate | cytosol | 4.1.1.31 | k141_11_61 | -
Phosphoenolpyruvate carboxykinase | ATP + Oxaloacetate → ADP + CO2 + Phosphoenolpyruvate | cytosol | 4.1.1.49 | k141_214_60 | -

Subsystem: Anaplerotic Reactions